Amino acids and related molecules in an organism or community that the file does not name
Subsystem of SRR9274662.asm1 (Gibbons-Lab/2021_microbiome_course_data), a genome-scale metabolic model of an organism or community that the file does not name. It holds 16 reactions and 12 genes.
The model file names no subsystems; reactions are grouped by the subsystem or pathway that their identifiers have in BiGG, VMH, KEGG or MetaCyc, so a group may be only a fragment of its pathway.

reaction | equation | compartment | EC | gene rule | PMID
APATi: Tetrahydrodipicolinate acetyltransferase | Acetyl-CoA + H2O + 2,3,4,5-Tetrahydrodipicolinate ⇌ N Acetyl L 2 amino 6 oxopimelate + Coenzyme A | cytosol | 2.3.1.-, 2.3.1.89 | - | -
APTA1i: Acetyl L L diaminopimelate aminotransferase | N Acetyl L 2 amino 6 oxopimelate + L-Glutamate → N6 Acetyl LL 2 6 diaminopimelate + 2-Oxoglutarate | cytosol | - | k141_93_13 | -
ADPDA: N6 acetyl LL 2 6 diaminoheptanedioate amidohydrolase | N6 Acetyl LL 2 6 diaminopimelate + H2O ⇌ LL-2,6-Diaminoheptanedioate + Acetate | cytosol | - | - | -
HSTPTr: Histidinol phosphate transaminase | L-Glutamate + 3-(Imidazol-4-yl)-2-oxopropyl phosphate ⇌ 2-Oxoglutarate + L-Histidinol phosphate | cytosol | 2.6.1.9 | k141_104_35 | -
DHAD3: Dihydroxy acid dehydratase  2 3 dihydroxy 3 methylpentanoate | (R)-2,3-Dihydroxy-3-methylpentanoate → R 2 Oxo 3 methylpentanoate + H2O | cytosol | - | k141_105_9 | -
ILEDHr: Isoleucine dehydrogenase | H2O + L-Isoleucine + Nicotinamide adenine dinucleotide ⇌ R 2 Oxo 3 methylpentanoate + H+ + Nicotinamide adenine dinucleotide - reduced + Ammonium | cytosol | 1.4.1.20, 1.4.1.9 | - | -
IG3PS_1: Imidazole glycerol 3 phosphate synthase | L-Glutamine + 5-[(5-phospho-1-deoxyribulos-1-ylamino)methylideneamino]-1-(5-phosphoribosyl)imidazole-4-carboxamide → 5-Amino-1-(5-Phospho-D-ribosyl)imidazole-4-carboxamide + D-erythro-1-(Imidazol-4-yl)glycerol 3-phosphate + L-Glutamate + H+ | cytosol | 2.4.2.-, 4.1.3.- | k141_29_38 or (k141_29_38 and k141_29_40) | -
IGPDH_1: Imidazoleglycerol phosphate dehydratase | D-erythro-1-(Imidazol-4-yl)glycerol 3-phosphate → H2O + 3-(Imidazol-4-yl)-2-oxopropyl phosphate | cytosol | 4.2.1.19 | k141_104_34 | -
IZPN_1: Imidazolonepropionase | 4-Imidazolone-5-propanoate + H2O → N-Formimidoyl-L-glutamate | cytosol | 3.5.2.7 | k141_3_71 | -
METSR_R1: L methionine R oxide reductase  trdrd | L methionine R oxide + Reduced thioredoxin → H2O + L-Methionine + Oxidized thioredoxin | cytosol | - | - | -
METSR_S1: L methionine S oxide reductase  trdrd | L Methionine S oxide + Reduced thioredoxin → H2O + L-Methionine + Oxidized thioredoxin | cytosol | 1.8.4.13, 1.8.4.14 | k141_19_44 | -
PRAMPC_1: Phosphoribosyl AMP cyclohydrolase | H2O + 1-(5-Phosphoribosyl)-AMP → 1-(5-Phosphoribosyl)-5-[(5-phosphoribosylamino)methylideneamino]imidazole-4-carboxamide | cytosol | 3.5.4.19 | k141_29_37 | -
SALADC2: Sulfinoalanine decarboxylase | L-Cysteate + H+ → CO2 + Taurine | cytosol | 4.1.1.15, 4.1.1.29 | - | -
SHSL3: O succinylhomoserine lyase  methanethiol | Methanethiol + O-Succinyl-L-homoserine → H+ + L-Methionine + Succinate | cytosol | 4.2.99.9 | k141_105_176 | -
TRPAS1: Tryptophanase  L cysteine | L-Cysteine + H2O → Hydrogen sulfide + Ammonium + Pyruvate | cytosol | 4.4.1.1, 4.4.1.28, 4.4.1.8 | k141_23_9 | -
UNK5: 2 keto 4 methylthiobutyrate transamination | 2-keto-4-methylthiobutyrate + L-Aspartate → L-Methionine + Oxaloacetate | cytosol | - | k141_69_58 | -

Genes: k141_93_13, k141_105_9, k141_104_35, k141_29_38, k141_29_40, k141_104_34, k141_3_71, k141_19_44, k141_29_37, k141_105_176, k141_23_9, k141_69_58